Genome-scale model of Yarrowia lipolytica W29 (yhong075-sketch/iyali26_gem): Biotin metabolism
Organism: Yarrowia lipolytica
4 reactions and 4 genes.

1. 8-amino-7-oxononanoate synthase, EC 2.3.1.47
   L-alanine + pimeloyl-CoA → CoA + CO2 + 8-amino-7-oxononanoate  (cytoplasm)
   Genes: YALI1_E20766g
   MetaNetX MNXR95854

2. dethiobiotin synthase, EC 6.3.3.3
   CO2 + ATP + 7,8-diaminononanoate ⇌ phosphate + ADP + dethiobiotin  (cytoplasm)
   Genes: COBRAProtein274
   Rhea 15805, 15806; KEGG R03182; MetaNetX MNXR97180

3. biotin synthase, EC 2.8.1.6
   dethiobiotin + polysulphur ⇌ 2 H+_p+1 + biotin  (cytoplasm)
   Genes: YALI1_D18845g
   MetaNetX MNXR138150

4. biotin-[acetyl-CoA-carboxylase] ligase, EC 6.2.1.11, 6.3.4.10, 6.3.4.11, 6.3.4.9
   ATP + biotin → H+_p+1 + diphosphate + biotinyl-5'-AMP  (cytoplasm)
   Genes: YALI1_E35955g
   Rhea 31115, 31116; KEGG R01074; MetaNetX MNXR190726

Genes: YALI1_E20766g, YALI1_D18845g, YALI1_E35955g, COBRAProtein274